# Metabolic pathways - Marinobacter sp. Arc7-DN-1 (part 4 of 8)
KEGG pathway mara01100
Organism: Marinobacter sp. Arc7-DN-1 (Prokaryotes > Bacteria > other Gammaproteobacteria > Marinobacter)
The steps and any description are KEGG's general ones. This genome's genes are matched to them by orthology.

## Lipoic acid biosynthesis, plants and bacteria, octanoyl-ACP => dihydrolipoyl-E2/H (module M00881, complete in this genome)
1) Octanoyl-[acp] <=> [Lipoyl-carrier protein E2]-N6-octanoyl-L-lysine. Octanoyl-[acp] + Lipoyl-carrier protein E2 <=> [Lipoyl-carrier protein E2]-N6-octanoyl-L-lysine + Acyl-carrier protein (R12427, EC 2.3.1.181). Catalysed by lipoyl(octanoyl) transferase: lipB (D0851_17115).
2) [Lipoyl-carrier protein E2]-N6-octanoyl-L-lysine <=> Enzyme N6-(dihydrolipoyl)lysine. [Lipoyl-carrier protein E2]-N6-octanoyl-L-lysine + [Fe-S] cluster scaffold protein carrying a [4Fe-4S]2+ cluster + 2 S-Adenosyl-L-methionine + 2 Reduced [2Fe-2S] ferredoxin + 8 H+ <=> Enzyme N6-(dihydrolipoyl)lysine + [Fe-S] cluster scaffold protein + 2 Hydrogen sulfide + 4 Fe2+ + 2 L-Methionine + 2 5'-Deoxyadenosine + 2 Oxidized [2Fe-2S] ferredoxin (R12423, EC 2.8.1.8). Catalysed by lipoyl synthase: lipA (D0851_17245).
3) From the substrate of step 1: Octanoyl-[acp] <=> [Glycine cleavage system H]-N6-octanoyl-L-lysine. Octanoyl-[acp] + Glycine cleavage system H <=> [Glycine cleavage system H]-N6-octanoyl-L-lysine + Acyl-carrier protein (R12428, EC 2.3.1.181). Catalysed by lipoyl(octanoyl) transferase: lipB.
4) [Glycine cleavage system H]-N6-octanoyl-L-lysine <=> Dihydrolipoylprotein. [Glycine cleavage system H]-N6-octanoyl-L-lysine + [Fe-S] cluster scaffold protein carrying a [4Fe-4S]2+ cluster + 2 S-Adenosyl-L-methionine + 2 Reduced [2Fe-2S] ferredoxin + 8 H+ <=> Dihydrolipoylprotein + [Fe-S] cluster scaffold protein + 2 Hydrogen sulfide + 4 Fe2+ + 2 L-Methionine + 2 5'-Deoxyadenosine + 2 Oxidized [2Fe-2S] ferredoxin (R12424, EC 2.8.1.8). Catalysed by lipoyl synthase: lipA.

## UDP-L-FucNAc biosynthesis, UDP-GlcNAc => UDP-L-FucNAc (module M00923, complete in this genome)
1) UDP-N-acetyl-alpha-D-glucosamine <=> UDP-2-acetamido-2,6-dideoxy-beta-L-arabino-hexos-4-ulose. UDP-N-acetyl-alpha-D-glucosamine <=> UDP-2-acetamido-2,6-dideoxy-beta-L-arabino-hexos-4-ulose + H2O (R09697, EC 4.2.1.115). Catalysed by UDP-N-acetylglucosamine 4,6-dehydratase: D0851_05380.
2) UDP-2-acetamido-2,6-dideoxy-beta-L-arabino-hexos-4-ulose <=> UDP-2-acetamido-2,6-dideoxy-beta-L-lyxo-4-hexulose (R12553, EC 1.1.1.367). Catalysed by UDP-2-acetamido-2,6-beta-L-arabino-hexul-4-ose reductase: D0851_05375.
3) UDP-2-acetamido-2,6-dideoxy-beta-L-lyxo-4-hexulose <=> UDP-2-acetamido-2,6-dideoxy-beta-L-talose. UDP-2-acetamido-2,6-dideoxy-beta-L-lyxo-4-hexulose + NADPH + H+ <=> UDP-2-acetamido-2,6-dideoxy-beta-L-talose + NADP+ (R12552, EC 1.1.1.367). Catalysed by UDP-2-acetamido-2,6-beta-L-arabino-hexul-4-ose reductase: D0851_05375.
4) UDP-2-acetamido-2,6-dideoxy-beta-L-talose <=> UDP-N-acetyl-beta-L-fucosamine (R10676, EC 5.1.3.28). Catalysed by UDP-N-acetyl-L-fucosamine synthase: D0851_05370.

## UDP-MurNAc biosynthesis, anhMurNAc => UDP-MurNAc (module M00996, complete in this genome)
1) 1,6-Anhydro-N-acetyl-beta-muramate <=> N-Acetylmuramic acid 6-phosphate. ATP + 1,6-Anhydro-N-acetyl-beta-muramate + H2O <=> ADP + N-Acetylmuramic acid 6-phosphate (R12755, EC 2.7.1.170). Catalysed by anhydro-N-acetylmuramic acid kinase: D0851_15495.
2) N-Acetylmuramic acid 6-phosphate <=> N-Acetylmuramate. N-Acetylmuramic acid 6-phosphate + H2O <=> N-Acetylmuramate + Orthophosphate (R11785, EC 3.1.3.105). Catalysed by N-acetyl-D-muramate 6-phosphate phosphatase: gph (D0851_19530).
3) N-Acetylmuramate <=> N-Acetylmuramic acid alpha-1-phosphate. N-Acetylmuramate + ATP <=> N-Acetylmuramic acid alpha-1-phosphate + ADP (R11024, EC 2.7.1.221). Catalysed by N-acetylmuramate 1-kinase: D0851_10420.
4) N-Acetylmuramic acid alpha-1-phosphate <=> UDP-N-acetylmuramate. N-Acetylmuramic acid alpha-1-phosphate + UTP <=> UDP-N-acetylmuramate + Diphosphate (R11025, EC 2.7.7.99). Catalysed by N-acetyl-alpha-D-muramate 1-phosphate uridylyltransferase: D0851_10425.

## Serine biosynthesis, glycerate-3P => serine (module M00020, complete in this genome)
1) 3-Phospho-D-glycerate <=> 3-Phosphonooxypyruvate. 3-Phospho-D-glycerate + NAD+ <=> 3-Phosphonooxypyruvate + NADH + H+ (R01513, EC 1.1.1.95). Catalysed by D-3-phosphoglycerate dehydrogenase / 2-oxoglutarate reductase: D0851_06305.
2) 3-Phosphonooxypyruvate <=> O-Phospho-L-serine. O-Phospho-L-serine + 2-Oxoglutarate <=> 3-Phosphonooxypyruvate + L-Glutamate (R04173, EC 2.6.1.52). Catalysed by phosphoserine aminotransferase: D0851_00245, D0851_08195.
3) O-Phospho-L-serine <=> L-Serine. O-Phospho-L-serine + H2O <=> L-Serine + Orthophosphate (R00582, EC 3.1.3.3). Catalysed by phosphoserine phosphatase: serB (D0851_06155); phosphoserine / homoserine phosphotransferase: thrH.

## Proline biosynthesis, glutamate => proline (module M00015, complete in this genome)
1) L-Glutamate <=> L-Glutamyl 5-phosphate. ATP + L-Glutamate <=> ADP + L-Glutamyl 5-phosphate (R00239, EC 2.7.2.11). Catalysed by glutamate 5-kinase: D0851_16325.
2) L-Glutamyl 5-phosphate <=> L-Glutamate 5-semialdehyde. L-Glutamate 5-semialdehyde + Orthophosphate + NADP+ <=> L-Glutamyl 5-phosphate + NADPH + H+ (R03313, EC 1.2.1.41). Catalysed by glutamate-5-semialdehyde dehydrogenase: D0851_17070.
3) L-Glutamate 5-semialdehyde <=> (S)-1-Pyrroline-5-carboxylate. L-Glutamate 5-semialdehyde <=> (S)-1-Pyrroline-5-carboxylate + H2O (R03314). Non-enzymatic.
4) (S)-1-Pyrroline-5-carboxylate <=> L-Proline. L-Proline + NADP+ <=> (S)-1-Pyrroline-5-carboxylate + NADPH + H+ (R01251, EC 1.5.1.2). Catalysed by pyrroline-5-carboxylate reductase: D0851_15130.

## Dissimilatory nitrate reduction, nitrate => ammonia (module M00530, complete in this genome)
1) Nitrate <=> Nitrite. Reaction R00798 (D0851_08150, narH, D0851_11525, narI), as in step 1 of module M00529. Alternatively: Nitrate + Hydroquinone <=> Nitrite + Quinone + H2O (R09497, EC 1.7.5.1). Catalysed by nitrate reductase / nitrite oxidoreductase, alpha subunit: D0851_08150; nitrate reductase / nitrite oxidoreductase, beta subunit: narH; nitrate reductase gamma subunit: narI.
2) Nitrite <=> Ammonia. Ammonia + 3 NAD+ + 2 H2O <=> Nitrite + 3 NADH + 3 H+ (R00787, EC 1.7.1.15, 1.7.1.4). Catalysed by nitrite reductase (NADH) large subunit: D0851_11555; nitrite reductase (NADH) small subunit: nirD (D0851_11560); nitrite reductase [NAD(P)H] large subunit: D0851_11550.

## Phosphatidylethanolamine (PE) biosynthesis, PA => PS => PE (module M00093, complete in this genome)
1) Phosphatidate <=> CDP-diacylglycerol. CTP + Phosphatidate <=> Diphosphate + CDP-diacylglycerol (R01799, EC 2.7.7.41). Catalysed by phosphatidate cytidylyltransferase: D0851_19270.
2) CDP-diacylglycerol <=> Phosphatidylserine. CDP-diacylglycerol + L-Serine <=> CMP + Phosphatidylserine (R01800, EC 2.7.8.8). Catalysed by CDP-diacylglycerol---serine O-phosphatidyltransferase: pssA (D0851_16460).
3) Phosphatidylserine <=> Phosphatidylethanolamine. Phosphatidylserine <=> Phosphatidylethanolamine + CO2 (R02055, EC 4.1.1.65). Catalysed by phosphatidylserine decarboxylase: psd (D0851_06125).

## Arginine biosynthesis, ornithine => arginine (module M00844, complete in this genome)
1) Carbamoyl phosphate + L-Ornithine <=> L-Citrulline. Carbamoyl phosphate + L-Ornithine <=> Orthophosphate + L-Citrulline (R01398, EC 2.1.3.3). Catalysed by ornithine carbamoyltransferase: D0851_13950, argF (D0851_17515).
2) L-Citrulline + L-Aspartate <=> N-(L-Arginino)succinate. ATP + L-Citrulline + L-Aspartate <=> AMP + Diphosphate + N-(L-Arginino)succinate (R01954, EC 6.3.4.5). Catalysed by argininosuccinate synthase: D0851_05175.
3) N-(L-Arginino)succinate <=> L-Arginine + Fumarate. N-(L-Arginino)succinate <=> Fumarate + L-Arginine (R01086, EC 4.3.2.1). Catalysed by argininosuccinate lyase: argH (D0851_14935).

## Cysteine biosynthesis, serine => cysteine (module M00021, complete in this genome)
1) L-Serine <=> O-Acetyl-L-serine. L-Serine + Acetyl-CoA <=> O-Acetyl-L-serine + CoA (R00586, EC 2.3.1.30). Catalysed by serine O-acetyltransferase: cysE (D0851_00775).
2) O-Acetyl-L-serine + Hydrogen sulfide <=> L-Cysteine. O-Acetyl-L-serine + Hydrogen sulfide <=> L-Cysteine + Acetate (R00897, EC 2.5.1.47). Catalysed by cysteine synthase: cysK (D0851_11255), D0851_11800.

## Glutathione biosynthesis, glutamate => glutathione (module M00118, complete in this genome)
1) L-Glutamate <=> gamma-L-Glutamyl-L-cysteine. ATP + L-Glutamate + L-Cysteine <=> ADP + Orthophosphate + gamma-L-Glutamyl-L-cysteine (R00894, EC 6.3.2.2). Catalysed by glutamate---cysteine ligase: D0851_14775.
2) gamma-L-Glutamyl-L-cysteine <=> Glutathione. ATP + gamma-L-Glutamyl-L-cysteine + Glycine <=> ADP + Orthophosphate + Glutathione (R00497, EC 6.3.2.3). Catalysed by glutathione synthase: D0851_13245.

## Phosphate acetyltransferase-acetate kinase pathway, acetyl-CoA => acetate (module M00579, complete in this genome)
1) Acetyl-CoA <=> Acetyl phosphate. Acetyl-CoA + Orthophosphate <=> CoA + Acetyl phosphate (R00230, EC 2.3.1.8). Catalysed by phosphate acetyltransferase: D0851_00835.
2) Acetyl phosphate <=> Acetate. ATP + Acetate <=> ADP + Acetyl phosphate (R00315, EC 2.7.2.1). Catalysed by acetate kinase: D0851_00840.

## Proline degradation, proline => glutamate (module M00970, complete in this genome)
1) L-Proline <=> (S)-1-Pyrroline-5-carboxylate. L-Proline + Quinone <=> (S)-1-Pyrroline-5-carboxylate + Hydroquinone (R01253, EC 1.5.5.2). Catalysed by RHH-type transcriptional regulator, proline utilization regulon repressor / proline dehydrogenase / delta 1-pyrroline-5-carboxylate dehydrogenase: putA (D0851_06835).
2) (S)-1-Pyrroline-5-carboxylate <=> L-Glutamate 5-semialdehyde. L-Glutamate 5-semialdehyde <=> (S)-1-Pyrroline-5-carboxylate + H2O (R03314). Non-enzymatic.
3) L-Glutamate 5-semialdehyde <=> L-Glutamate. L-Glutamate 5-semialdehyde + NADP+ + H2O <=> L-Glutamate + NADPH + H+ (R13148, EC 1.2.1.88). Catalysed by RHH-type transcriptional regulator, proline utilization regulon repressor / proline dehydrogenase / delta 1-pyrroline-5-carboxylate dehydrogenase: putA.

## UDP-GlcA/GalA biosynthesis, UDP-Glc => UDP-GlcA => UDP-GalA (module M00999, complete in this genome)
1) UDP-glucose <=> UDP-glucuronate. UDP-glucose + H2O + 2 NAD+ <=> UDP-glucuronate + 2 NADH + 2 H+ (R00286, EC 1.1.1.22). Catalysed by UDPglucose 6-dehydrogenase: D0851_03470.
2) UDP-glucuronate <=> UDP-D-galacturonate (R01385, EC 5.1.3.6). Catalysed by UDP-glucuronate 4-epimerase: D0851_03340.

## Reductive pentose phosphate cycle (Calvin cycle) (module M00165, partly present)
1) CO2 + D-Ribulose 1,5-bisphosphate <=> 3-Phospho-D-glycerate. Reaction R00024. No gene is listed for this step.
2) 3-Phospho-D-glycerate <=> 3-Phospho-D-glyceroyl phosphate. Reaction R01512 (D0851_07905), as in step 7 of module M00001.
3) 3-Phospho-D-glyceroyl phosphate <=> D-Glyceraldehyde 3-phosphate. Reaction R01061 (gap, D0851_04525, D0851_08505), as in step 6 of module M00001. Alternatively: Reaction R01063 (D0851_08505), as in step 6 of module M00001.
4) D-Glyceraldehyde 3-phosphate <=> Glycerone phosphate. Reaction R01015 (D0851_03960, D0851_09355), as in step 5 of module M00001.
5) D-Glyceraldehyde 3-phosphate + Glycerone phosphate <=> D-Fructose 1,6-bisphosphate. Reaction R01068 (D0851_00435, D0851_07900), as in step 4 of module M00001.
6) D-Fructose 1,6-bisphosphate <=> D-Fructose 6-phosphate. Reaction R00762. No gene is listed for this step.
7) D-Fructose 6-phosphate + D-Glyceraldehyde 3-phosphate <=> D-Erythrose 4-phosphate + D-Xylulose 5-phosphate. Reaction R01067 (tkt), as in step 8 of module M00004.
8) D-Erythrose 4-phosphate + Glycerone phosphate <=> Sedoheptulose 1,7-bisphosphate. Sedoheptulose 1,7-bisphosphate <=> Glycerone phosphate + D-Erythrose 4-phosphate (R01829, EC 4.1.2.13). Catalysed by fructose-bisphosphate aldolase, class I: D0851_00435; fructose-bisphosphate aldolase, class II: D0851_07900.
9) From the product of step 7: D-Erythrose 4-phosphate + D-Fructose 6-phosphate <=> Sedoheptulose 7-phosphate + D-Glyceraldehyde 3-phosphate. Reaction R08575 (tal), as in step 7 of module M00004.
10) From the product of step 8: Sedoheptulose 1,7-bisphosphate <=> Sedoheptulose 7-phosphate. Reaction R01845. No gene is listed for this step.
11) Sedoheptulose 7-phosphate + D-Glyceraldehyde 3-phosphate <=> D-Ribose 5-phosphate + D-Xylulose 5-phosphate. Reaction R01641 (tkt), as in step 6 of module M00004.
12) D-Ribose 5-phosphate <=> D-Ribulose 5-phosphate. Reaction R01056 (rpiA), as in step 5 of module M00004.
13) From the product of step 11: D-Xylulose 5-phosphate <=> D-Ribulose 5-phosphate. Reaction R01529 (D0851_10440), as in step 4 of module M00004.
14) D-Ribulose 5-phosphate <=> D-Ribulose 1,5-bisphosphate. ATP + D-Ribulose 5-phosphate <=> ADP + D-Ribulose 1,5-bisphosphate (R01523, EC 2.7.1.19). Catalysed by phosphoribulokinase: D0851_10560.

## Reductive citrate cycle (Arnon-Buchanan cycle) (module M00173, partly present)
1) Acetyl-CoA <=> Pyruvate. Reaction R01196 (nifJ), as in the alternative to steps 1-3 of module M00307. Alternatively: Reaction R10866 (nifJ), as in the alternative to steps 1-3 of module M00307.
2) Pyruvate <=> Phosphoenolpyruvate. ATP + Pyruvate + H2O <=> AMP + Phosphoenolpyruvate + Orthophosphate (R00199, EC 2.7.9.2). Catalysed by pyruvate, water dikinase: D0851_04375.
3) Phosphoenolpyruvate <=> Oxaloacetate. Orthophosphate + Oxaloacetate <=> H2O + Phosphoenolpyruvate + CO2 (R00345, EC 4.1.1.31). Catalysed by phosphoenolpyruvate carboxylase: D0851_17740.
Alternative to steps 2-3: Pyruvate <=> Oxaloacetate. ATP + Pyruvate + HCO3- <=> ADP + Orthophosphate + Oxaloacetate (R00344, EC 6.4.1.1). Catalysed by pyruvate carboxylase subunit A: D0851_13690; pyruvate carboxylase subunit B: oadA (D0851_13695).
4) Oxaloacetate <=> (S)-Malate. Reaction R00342. No gene is listed for this step.
5) (S)-Malate <=> Fumarate. Reaction R01082 (D0851_19115, D0851_09740), as in step 9 of module M00009.
6) Fumarate <=> Succinate. Reaction R02164 (D0851_00950, D0851_00955, D0851_08280, sdhC, sdhD), as in step 8 of module M00009.
7) Succinate <=> Succinyl-CoA. Reaction R00405 (D0851_00980, D0851_00975), as in step 7 of module M00009.
8) Succinyl-CoA <=> 2-Oxoglutarate. Reaction R01197. No gene is listed for this step.
9) 2-Oxoglutarate <=> Isocitrate. Reaction R00267 (D0851_12115), as in step 3 of module M00009.
10) Isocitrate <=> cis-Aconitate. Reaction R01900 (D0851_04205, acnA), as in step 2 of module M00009.
11) cis-Aconitate <=> Citrate. Reaction R01325 (D0851_04205, acnA), as in step 2 of module M00009.
12) Citrate <=> (3S)-Citryl-CoA. Reaction R01322. No gene is listed for this step.
13) (3S)-Citryl-CoA <=> Oxaloacetate + Acetyl-CoA. Reaction R00354. No gene is listed for this step.

## KDO2-lipid A biosynthesis, Raetz pathway, LpxL-LpxM type (module M00060, partly present)
1) UDP-N-acetyl-alpha-D-glucosamine <=> UDP-3-O-(3-hydroxytetradecanoyl)-N-acetylglucosamine. (3R)-3-Hydroxytetradecanoyl-[acyl-carrier protein] + UDP-N-acetyl-alpha-D-glucosamine <=> Acyl-carrier protein + UDP-3-O-(3-hydroxytetradecanoyl)-N-acetylglucosamine (R04567, EC 2.3.1.129). Catalysed by UDP-N-acetylglucosamine acyltransferase: D0851_19305.
2) UDP-3-O-(3-hydroxytetradecanoyl)-N-acetylglucosamine <=> UDP-3-O-(3-hydroxytetradecanoyl)-D-glucosamine. UDP-3-O-(3-hydroxytetradecanoyl)-N-acetylglucosamine + H2O <=> UDP-3-O-(3-hydroxytetradecanoyl)-D-glucosamine + Acetate (R04587, EC 3.5.1.108). Catalysed by UDP-3-O-[3-hydroxymyristoyl] N-acetylglucosamine deacetylase: D0851_16670.
3) UDP-3-O-(3-hydroxytetradecanoyl)-D-glucosamine <=> UDP-2,3-bis(3-hydroxytetradecanoyl)glucosamine. UDP-3-O-(3-hydroxytetradecanoyl)-D-glucosamine + (3R)-3-Hydroxytetradecanoyl-[acyl-carrier protein] <=> UDP-2,3-bis(3-hydroxytetradecanoyl)glucosamine + Acyl-carrier protein (R04550, EC 2.3.1.191). Catalysed by UDP-3-O-[3-hydroxymyristoyl] glucosamine N-acyltransferase: lpxD (D0851_19295).
4) UDP-2,3-bis(3-hydroxytetradecanoyl)glucosamine <=> Lipid X. UDP-2,3-bis(3-hydroxytetradecanoyl)glucosamine + H2O <=> UMP + Lipid X (R04549, EC 3.6.1.54). Catalysed by UDP-2,3-diacylglucosamine hydrolase: lpxH (D0851_04150).
5) UDP-2,3-bis(3-hydroxytetradecanoyl)glucosamine + Lipid X <=> Lipid A disaccharide. UDP-2,3-bis(3-hydroxytetradecanoyl)glucosamine + Lipid X <=> UDP + Lipid A disaccharide (R04606, EC 2.4.1.182). Catalysed by lipid-A-disaccharide synthase: D0851_19310.
6) Lipid A disaccharide <=> 2,3,2'3'-Tetrakis(3-hydroxytetradecanoyl)-D-glucosaminyl-1,6-beta-D-glucosamine 1,4'-bisphosphate. ATP + Lipid A disaccharide <=> ADP + 2,3,2'3'-Tetrakis(3-hydroxytetradecanoyl)-D-glucosaminyl-1,6-beta-D-glucosamine 1,4'-bisphosphate (R04657, EC 2.7.1.130). Catalysed by tetraacyldisaccharide 4'-kinase: D0851_03600.
7) 2,3,2'3'-Tetrakis(3-hydroxytetradecanoyl)-D-glucosaminyl-1,6-beta-D-glucosamine 1,4'-bisphosphate <=> 3-Deoxy-D-manno-octulosonyl-lipid IV(A). 2,3,2'3'-Tetrakis(3-hydroxytetradecanoyl)-D-glucosaminyl-1,6-beta-D-glucosamine 1,4'-bisphosphate + CMP-3-deoxy-D-manno-octulosonate <=> 3-Deoxy-D-manno-octulosonyl-lipid IV(A) + CMP (R04658, EC 2.4.99.12). Catalysed by 3-deoxy-D-manno-octulosonic-acid transferase: D0851_16050.
8) 3-Deoxy-D-manno-octulosonyl-lipid IV(A) <=> KDO2-lipid IVA. 3-Deoxy-D-manno-octulosonyl-lipid IV(A) + CMP-3-deoxy-D-manno-octulosonate <=> KDO2-lipid IVA + CMP (R05074, EC 2.4.99.13). Catalysed by 3-deoxy-D-manno-octulosonic-acid transferase: D0851_16050.
9) KDO2-lipid IVA <=> Lauroyl-KDO2-lipid IV(A). Dodecanoyl-[acyl-carrier protein] + KDO2-lipid IVA <=> Lauroyl-KDO2-lipid IV(A) + Acyl-carrier protein (R05146, EC 2.3.1.241). Catalysed by Kdo2-lipid IVA lauroyltransferase/acyltransferase: D0851_16015, lpxL (D0851_16045).
10) Lauroyl-KDO2-lipid IV(A) <=> KDO2-lipid A. Reaction R05075. No gene is listed for this step.

## Methionine biosynthesis, aspartate => homoserine => methionine (module M00017, partly present)
1) L-Aspartate <=> 4-Phospho-L-aspartate. Reaction R00480 (D0851_11650, D0851_20025), as in step 1 of module M00016.
2) 4-Phospho-L-aspartate <=> L-Aspartate 4-semialdehyde. Reaction R02291 (asd), as in step 2 of module M00016.
3) L-Aspartate 4-semialdehyde <=> L-Homoserine. Reaction R01773 (D0851_17585), as in step 3 of module M00018. Alternatively: Reaction R01775 (D0851_17585), as in step 3 of module M00018.
4) L-Homoserine <=> O-Succinyl-L-homoserine. Succinyl-CoA + L-Homoserine <=> CoA + O-Succinyl-L-homoserine (R01777, EC 2.3.1.46). Catalysed by homoserine O-acetyltransferase/O-succinyltransferase: D0851_15115.
5) O-Succinyl-L-homoserine <=> L-Cystathionine. Reaction R03260. No gene is listed for this step.
6) From the product of step 3: L-Homoserine <=> O-Phospho-L-homoserine. Reaction R01771 (thrH), as in step 4 of module M00018.
7) O-Phospho-L-homoserine <=> L-Cystathionine. Reaction R13363. No gene is listed for this step.
8) L-Cystathionine <=> L-Homocysteine. L-Cystathionine + H2O <=> L-Homocysteine + Ammonia + Pyruvate (R01286, EC 4.4.1.13). Catalysed by cysteine-S-conjugate beta-lyase: D0851_13060.
9) L-Homocysteine <=> L-Methionine. 5-Methyltetrahydrofolate + L-Homocysteine <=> Tetrahydrofolate + L-Methionine (R00946, EC 2.1.1.13). Catalysed by 5-methyltetrahydrofolate--homocysteine methyltransferase: D0851_02475. Alternatively: 5-Methyltetrahydropteroyltri-L-glutamate + L-Homocysteine <=> Tetrahydropteroyltri-L-glutamate + L-Methionine (R04405, EC 2.1.1.14). Catalysed by 5-methyltetrahydropteroyltriglutamate--homocysteine methyltransferase: D0851_16080.

## Phenylacetate degradation, phenylaxetate => acetyl-CoA/succinyl-CoA (module M00878, partly present)
1) Phenylacetic acid <=> Phenylacetyl-CoA. ATP + Phenylacetic acid + CoA <=> AMP + Diphosphate + Phenylacetyl-CoA (R02539, EC 6.2.1.30). Catalysed by phenylacetate-CoA ligase: paaF (D0851_06875).
2) Phenylacetyl-CoA <=> 2-(1,2-Epoxy-1,2-dihydrophenyl)acetyl-CoA. Phenylacetyl-CoA + Oxygen + NADPH + H+ <=> 2-(1,2-Epoxy-1,2-dihydrophenyl)acetyl-CoA + H2O + NADP+ (R09838, EC 1.14.13.149). Catalysed by ring-1,2-phenylacetyl-CoA epoxidase subunit PaaA: D0851_06880; ring-1,2-phenylacetyl-CoA epoxidase subunit PaaB: D0851_06885; ring-1,2-phenylacetyl-CoA epoxidase subunit PaaC: paaI (D0851_06890); ring-1,2-phenylacetyl-CoA epoxidase subunit PaaD: paaJ (D0851_06895); ring-1,2-phenylacetyl-CoA epoxidase subunit PaaE: paaK (D0851_06900).
3) 2-(1,2-Epoxy-1,2-dihydrophenyl)acetyl-CoA <=> 2-Oxepin-2(3H)-ylideneacetyl-CoA (R09837, EC 5.3.3.18). Catalysed by 2-(1,2-epoxy-1,2-dihydrophenyl)acetyl-CoA isomerase: D0851_06855, D0851_14280.
4) 2-Oxepin-2(3H)-ylideneacetyl-CoA <=> 3-Oxo-5,6-dehydrosuberyl-CoA semialdehyde. 2-Oxepin-2(3H)-ylideneacetyl-CoA + H2O <=> 3-Oxo-5,6-dehydrosuberyl-CoA semialdehyde (R09836, EC 3.3.2.12). Catalysed by oxepin-CoA hydrolase / 3-oxo-5,6-dehydrosuberyl-CoA semialdehyde dehydrogenase: paaZ (D0851_06905).
5) 3-Oxo-5,6-dehydrosuberyl-CoA semialdehyde <=> 3-Oxo-5,6-dehydrosuberyl-CoA. 3-Oxo-5,6-dehydrosuberyl-CoA semialdehyde + NADP+ + H2O <=> 3-Oxo-5,6-dehydrosuberyl-CoA + NADPH + H+ (R09820, EC 1.2.1.91). Catalysed by oxepin-CoA hydrolase / 3-oxo-5,6-dehydrosuberyl-CoA semialdehyde dehydrogenase: paaZ.
6) 3-Oxo-5,6-dehydrosuberyl-CoA <=> 5-Carboxy-2-pentenoyl-CoA. 3-Oxo-5,6-dehydrosuberyl-CoA + CoA <=> 5-Carboxy-2-pentenoyl-CoA + Acetyl-CoA (R09839, EC 2.3.1.223). Catalysed by 2-(1,2-epoxy-1,2-dihydrophenyl)acetyl-CoA isomerase: D0851_06855, D0851_14280.
7) 5-Carboxy-2-pentenoyl-CoA <=> (3S)-3-Hydroxyadipyl-CoA. 5-Carboxy-2-pentenoyl-CoA + H2O <=> (3S)-3-Hydroxyadipyl-CoA (R06942, EC 4.2.1.17). Catalysed by 3-hydroxyacyl-CoA dehydrogenase / enoyl-CoA hydratase / 3-hydroxybutyryl-CoA epimerase: D0851_19560; 3-hydroxyacyl-CoA dehydrogenase / enoyl-CoA hydratase / 3-hydroxybutyryl-CoA epimerase / enoyl-CoA isomerase: fadB.
8) (3S)-3-Hydroxyadipyl-CoA <=> 3-Oxoadipyl-CoA. (3S)-3-Hydroxyadipyl-CoA + NAD+ <=> 3-Oxoadipyl-CoA + NADH + H+ (R06941, EC 1.1.1.157, 1.1.1.35). Catalysed by 3-hydroxybutyryl-CoA dehydrogenase: paaC (D0851_06860); 3-hydroxyacyl-CoA dehydrogenase / enoyl-CoA hydratase / 3-hydroxybutyryl-CoA epimerase: D0851_19560; 3-hydroxyacyl-CoA dehydrogenase / enoyl-CoA hydratase / 3-hydroxybutyryl-CoA epimerase / enoyl-CoA isomerase: fadB.
9) 3-Oxoadipyl-CoA <=> Succinyl-CoA. Succinyl-CoA + Acetyl-CoA <=> CoA + 3-Oxoadipyl-CoA (R00829, EC 2.3.1.16). Catalysed by acetyl-CoA acyltransferase: fadA.

## Riboflavin biosynthesis, plants and bacteria, GTP => riboflavin/FMN/FAD (module M00125, partly present)
1) GTP <=> 2,5-Diamino-6-(5-phospho-D-ribosylamino)pyrimidin-4(3H)-one. GTP + 4 H2O <=> Formate + 2,5-Diamino-6-(5-phospho-D-ribosylamino)pyrimidin-4(3H)-one + 2 Orthophosphate (R00425, EC 3.5.4.25). Catalysed by GTP cyclohydrolase II: ribA (D0851_16705); 3,4-dihydroxy 2-butanone 4-phosphate synthase / GTP cyclohydrolase II: ribB (D0851_16250).
2) 2,5-Diamino-6-(5-phospho-D-ribosylamino)pyrimidin-4(3H)-one <=> 5-Amino-6-(5'-phosphoribosylamino)uracil. 2,5-Diamino-6-(5-phospho-D-ribosylamino)pyrimidin-4(3H)-one + H2O <=> 5-Amino-6-(5'-phosphoribosylamino)uracil + Ammonia (R03459, EC 3.5.4.26). Catalysed by diaminohydroxyphosphoribosylaminopyrimidine deaminase / 5-amino-6-(5-phosphoribosylamino)uracil reductase: ribD (D0851_16245).
3) 5-Amino-6-(5'-phosphoribosylamino)uracil <=> 5-Amino-6-(5'-phospho-D-ribitylamino)uracil. 5-Amino-6-(5'-phospho-D-ribitylamino)uracil + NADP+ <=> 5-Amino-6-(5'-phosphoribosylamino)uracil + NADPH + H+ (R03458, EC 1.1.1.193). Catalysed by diaminohydroxyphosphoribosylaminopyrimidine deaminase / 5-amino-6-(5-phosphoribosylamino)uracil reductase: ribD.
4) 5-Amino-6-(5'-phospho-D-ribitylamino)uracil <=> 5-Amino-6-(1-D-ribitylamino)uracil. Reaction R07280. No gene is listed for this step.
5) New starting compound: D-Ribulose 5-phosphate <=> L-3,4-Dihydroxybutan-2-one 4-phosphate. D-Ribulose 5-phosphate <=> L-3,4-Dihydroxybutan-2-one 4-phosphate + Formate (R07281, EC 4.1.99.12). Catalysed by 3,4-dihydroxy 2-butanone 4-phosphate synthase / GTP cyclohydrolase II: ribB.
6) 5-Amino-6-(1-D-ribitylamino)uracil + L-3,4-Dihydroxybutan-2-one 4-phosphate <=> 6,7-Dimethyl-8-(D-ribityl)lumazine. 5-Amino-6-(1-D-ribitylamino)uracil + L-3,4-Dihydroxybutan-2-one 4-phosphate <=> 6,7-Dimethyl-8-(D-ribityl)lumazine + 2 H2O + Orthophosphate (R04457, EC 2.5.1.78). Catalysed by 6,7-dimethyl-8-ribityllumazine synthase: D0851_16255.
7) 6,7-Dimethyl-8-(D-ribityl)lumazine <=> Riboflavin. 2 6,7-Dimethyl-8-(D-ribityl)lumazine <=> Riboflavin + 5-Amino-6-(1-D-ribitylamino)uracil (R00066, EC 2.5.1.9). Catalysed by riboflavin synthase: D0851_04565.
8) Riboflavin <=> FMN. ATP + Riboflavin <=> ADP + FMN (R00549, EC 2.7.1.26). Catalysed by riboflavin kinase / FMN adenylyltransferase: D0851_16340.
9) FMN <=> FAD. ATP + FMN <=> Diphosphate + FAD (R00161, EC 2.7.7.2). Catalysed by riboflavin kinase / FMN adenylyltransferase: D0851_16340.

## Methionine salvage pathway (module M00034, partly present)
1) L-Methionine <=> S-Adenosyl-L-methionine. Orthophosphate + Diphosphate + S-Adenosyl-L-methionine <=> ATP + L-Methionine + H2O (R00177, EC 2.5.1.6). Catalysed by S-adenosylmethionine synthetase: D0851_07925.
2) S-Adenosyl-L-methionine <=> S-Adenosylmethioninamine. S-Adenosyl-L-methionine + H+ <=> S-Adenosylmethioninamine + CO2 (R00178, EC 4.1.1.50). Catalysed by S-adenosylmethionine decarboxylase: speD (D0851_10550).
3) S-Adenosylmethioninamine <=> 5'-Methylthioadenosine. S-Adenosylmethioninamine + Putrescine <=> 5'-Methylthioadenosine + Spermidine (R01920, EC 2.5.1.16). Catalysed by spermidine synthase: D0851_11935, D0851_15060.
4) 5'-Methylthioadenosine <=> 5-Methylthio-D-ribose. Reaction R01401. No gene is listed for this step.
5) 5-Methylthio-D-ribose <=> S-Methyl-5-thio-D-ribose 1-phosphate. Reaction R04143. No gene is listed for this step.
Alternative to steps 4-5: 5'-Methylthioadenosine <=> S-Methyl-5-thio-D-ribose 1-phosphate. 5'-Methylthioadenosine + Orthophosphate <=> Adenine + S-Methyl-5-thio-D-ribose 1-phosphate (R01402, EC 2.4.2.28). Catalysed by purine-nucleoside/S-methyl-5'-thioadenosine phosphorylase / adenosine deaminase: pgeF (D0851_16430).
6) S-Methyl-5-thio-D-ribose 1-phosphate <=> S-Methyl-5-thio-D-ribulose 1-phosphate (R04420, EC 5.3.1.23). Catalysed by methylthioribose-1-phosphate isomerase: mtnA (D0851_19545).
7) S-Methyl-5-thio-D-ribulose 1-phosphate <=> 2,3-Diketo-5-methylthiopentyl-1-phosphate. S-Methyl-5-thio-D-ribulose 1-phosphate <=> 2,3-Diketo-5-methylthiopentyl-1-phosphate + H2O (R07392, EC 4.2.1.109). Catalysed by methylthioribulose-1-phosphate dehydratase: D0851_19740.
8) 2,3-Diketo-5-methylthiopentyl-1-phosphate <=> 2-Hydroxy-3-keto-5-methylthiopentenyl-1-phosphate. Reaction R07393. No gene is listed for this step.
9) 2-Hydroxy-3-keto-5-methylthiopentenyl-1-phosphate <=> 1,2-Dihydroxy-5-(methylthio)pent-1-en-3-one. Reaction R07394. No gene is listed for this step.
Alternative to steps 8-9: 2,3-Diketo-5-methylthiopentyl-1-phosphate <=> 1,2-Dihydroxy-5-(methylthio)pent-1-en-3-one. 2,3-Diketo-5-methylthiopentyl-1-phosphate + H2O <=> 1,2-Dihydroxy-5-(methylthio)pent-1-en-3-one + Orthophosphate (R07395, EC 3.1.3.77). Catalysed by enolase-phosphatase E1: mtnC (D0851_19750).
10) 1,2-Dihydroxy-5-(methylthio)pent-1-en-3-one <=> 4-Methylthio-2-oxobutanoic acid. 1,2-Dihydroxy-5-(methylthio)pent-1-en-3-one + Oxygen <=> 4-Methylthio-2-oxobutanoic acid + Formate (R07364, EC 1.13.11.54). Catalysed by 1,2-dihydroxy-3-keto-5-methylthiopentene dioxygenase: D0851_19745.
11) 4-Methylthio-2-oxobutanoic acid => L-Methionine. Reaction R07396 or R12507. No gene is listed for this step.

## C5 isoprenoid biosynthesis, non-mevalonate pathway (module M00096, partly present)
1) D-Glyceraldehyde 3-phosphate + Pyruvate <=> 1-Deoxy-D-xylulose 5-phosphate. Pyruvate + D-Glyceraldehyde 3-phosphate <=> 1-Deoxy-D-xylulose 5-phosphate + CO2 (R05636, EC 2.2.1.7). Catalysed by 1-deoxy-D-xylulose-5-phosphate synthase: D0851_16710.
2) 1-Deoxy-D-xylulose 5-phosphate <=> 2-C-Methyl-D-erythritol 4-phosphate. 2-C-Methyl-D-erythritol 4-phosphate + NADP+ <=> 1-Deoxy-D-xylulose 5-phosphate + NADPH + H+ (R05688, EC 1.1.1.267). Catalysed by 1-deoxy-D-xylulose-5-phosphate reductoisomerase: D0851_19275.
3) 2-C-Methyl-D-erythritol 4-phosphate <=> 4-(Cytidine 5'-diphospho)-2-C-methyl-D-erythritol. 2-C-Methyl-D-erythritol 4-phosphate + CTP <=> 4-(Cytidine 5'-diphospho)-2-C-methyl-D-erythritol + Diphosphate (R05633, EC 2.7.7.60). Catalysed by 2-C-methyl-D-erythritol 4-phosphate cytidylyltransferase: D0851_19815.
4) 4-(Cytidine 5'-diphospho)-2-C-methyl-D-erythritol <=> 2-Phospho-4-(cytidine 5'-diphospho)-2-C-methyl-D-erythritol. 4-(Cytidine 5'-diphospho)-2-C-methyl-D-erythritol + ATP <=> 2-Phospho-4-(cytidine 5'-diphospho)-2-C-methyl-D-erythritol + ADP (R05634, EC 2.7.1.148). Catalysed by 4-diphosphocytidyl-2-C-methyl-D-erythritol kinase: D0851_17295.
5) 2-Phospho-4-(cytidine 5'-diphospho)-2-C-methyl-D-erythritol <=> 2-C-Methyl-D-erythritol 2,4-cyclodiphosphate. 2-Phospho-4-(cytidine 5'-diphospho)-2-C-methyl-D-erythritol <=> 2-C-Methyl-D-erythritol 2,4-cyclodiphosphate + CMP (R05637, EC 4.6.1.12). Catalysed by 2-C-methyl-D-erythritol 2,4-cyclodiphosphate synthase: D0851_19820.
6) 2-C-Methyl-D-erythritol 2,4-cyclodiphosphate <=> 1-Hydroxy-2-methyl-2-butenyl 4-diphosphate. 2-C-Methyl-D-erythritol 2,4-cyclodiphosphate + 2 Reduced ferredoxin <=> 1-Hydroxy-2-methyl-2-butenyl 4-diphosphate + H2O + 2 Oxidized ferredoxin (R08689, EC 1.17.7.1). Catalysed by (E)-4-hydroxy-3-methylbut-2-enyl-diphosphate synthase: D0851_00810. Alternatively: 1-Hydroxy-2-methyl-2-butenyl 4-diphosphate + H2O + Oxidized flavodoxin <=> 2-C-Methyl-D-erythritol 2,4-cyclodiphosphate + Reduced flavodoxin (R10859, EC 1.17.7.3). Catalysed by (E)-4-hydroxy-3-methylbut-2-enyl-diphosphate synthase: D0851_00810.
7) 1-Hydroxy-2-methyl-2-butenyl 4-diphosphate <=> Isopentenyl diphosphate. 1-Hydroxy-2-methyl-2-butenyl 4-diphosphate + 2 Reduced ferredoxin + 2 H+ <=> Isopentenyl diphosphate + 2 Oxidized ferredoxin + H2O (R05884, EC 1.17.7.4). Catalysed by 4-hydroxy-3-methylbut-2-en-1-yl diphosphate reductase: D0851_16360.
8) Isopentenyl diphosphate <=> Dimethylallyl diphosphate. Reaction R01123. No gene is listed for this step.

## De novo pyrimidine biosynthesis, glutamine (+ PRPP) => UMP (module M00051, partly present)
1) L-Glutamine <=> Carbamoyl phosphate. 2 ATP + L-Glutamine + HCO3- + H2O <=> 2 ADP + Orthophosphate + L-Glutamate + Carbamoyl phosphate (R00575, EC 6.3.5.5). Catalysed by carbamoyl-phosphate synthase large subunit: D0851_09390; carbamoyl-phosphate synthase small subunit: D0851_09395.
2) Carbamoyl phosphate <=> N-Carbamoyl-L-aspartate. Carbamoyl phosphate + L-Aspartate <=> Orthophosphate + N-Carbamoyl-L-aspartate (R01397, EC 2.1.3.2). Catalysed by aspartate carbamoyltransferase catalytic subunit: D0851_13270.
3) N-Carbamoyl-L-aspartate <=> (S)-Dihydroorotate. (S)-Dihydroorotate + H2O <=> N-Carbamoyl-L-aspartate (R01993, EC 3.5.2.3). Catalysed by dihydroorotase: D0851_13275, D0851_19485.
4) (S)-Dihydroorotate <=> Orotate. (S)-Dihydroorotate + Fumarate <=> Orotate + Succinate (R01867, EC 1.3.98.1). Catalysed by dihydroorotate dehydrogenase (fumarate): D0851_10945, D0851_18410. Alternatively: (S)-Dihydroorotate + Quinone <=> Orotate + Hydroquinone (R01868, EC 1.3.5.2). Catalysed by dihydroorotate dehydrogenase: D0851_00325, D0851_08200.
5) Orotate + 5-Phospho-alpha-D-ribose 1-diphosphate <=> Orotidine 5'-phosphate. Orotidine 5'-phosphate + Diphosphate <=> Orotate + 5-Phospho-alpha-D-ribose 1-diphosphate (R01870, EC 2.4.2.10). Catalysed by orotate phosphoribosyltransferase: D0851_15180.
